Cardiolipin Biosynthesis CL(i-12:0/i-12:0/15:0/19:0) (SMP0375867)

Organism: Homo sapiens
Category: Metabolite Pathway / Metabolic

Reactions among these elements:
1. Dihydroxyacetone phosphate + NADH => Glycerol 3-phosphate + NAD; catalysed by Glycerol-3-phosphate dehydrogenase [NAD(+)], cytoplasmic (GPD1)
2. Isododecanoyl-CoA + Glycerol 3-phosphate => Coenzyme A + LysoPA(i-12:0/0:0); catalysed by Glycerol-3-phosphate acyltransferase (GPAM)
3. LysoPA(i-12:0/0:0) + Isododecanoyl-CoA => PA(i-12:0/i-12:0) + Coenzyme A; catalysed by 1-Acyl-sn-glycerol-3-phosphate acyltransferase epsilon (AGPAT5)
4. Cytidine triphosphate + PA(i-12:0/i-12:0) => Pyrophosphate + CDP-DG(i-12:0/i-12:0); catalysed by Phosphatidate cytidylyltransferase 2 (CDS2)
5. CDP-DG(i-12:0/i-12:0) + Glycerol 3-phosphate => PGP(i-12:0/i-12:0) + Cytidine monophosphate; catalysed by CDP-diacylglycerol--glycerol-3-phosphate 3-phosphatidyltransferase, mitochondrial (PGS1)

Proteins:
Glycerol-3-phosphate dehydrogenase [NAD(+)], cytoplasmic (GPD1, P21695); 1-Acyl-sn-glycerol-3-phosphate acyltransferase epsilon (AGPAT5, Q9NUQ2); Phosphatidate cytidylyltransferase 2 (CDS2, O95674); CDP-diacylglycerol--glycerol-3-phosphate 3-phosphatidyltransferase, mitochondrial (PGS1, Q32NB8); Phosphatidylglycerophosphatase and protein-tyrosine phosphatase 1 (PTPMT1, Q8WUK0); Cardiolipin synthase (CRLS1, Q9UJA2); Glycerol-3-phosphate acyltransferase

Genes in the diagram:
GPAM

Metabolites:
CDP-DG(i-12:0/i-12:0); Coenzyme A; Cytidine monophosphate; Cytidine triphosphate; Dihydroxyacetone phosphate; Glycerol 3-phosphate; Hydrogen Ion; Isododecanoyl-CoA; LysoPA(i-12:0/0:0); NAD; NADH; PA(i-12:0/i-12:0); PG(16:0/16:0); PGP(i-12:0/i-12:0); Phosphate; Pyrophosphate; Water

Description:
Cardiolipin (CL) is an important component of the inner mitochondrial membrane where it constitutes about 20% of the total lipid composition. It is essential for the optimal function of numerous enzymes that are involved in mitochondrial energy metabolism (Wikipedia). Cardiolipin biosynthesis occurs mainly in the mitochondria, but there also exists an alternative synthesis route for CDP-diacylglycerol that takes place in the endoplasmic reticulum. This second route may supplement this pathway. All membrane-localized enzymes are coloured dark green in the image. First, dihydroxyacetone phosphate (or glycerone phosphate) from glycolysis is used by the cytosolic enzyme glycerol-3-phosphate dehydrogenase [NAD(+)] to synthesize sn-glycerol 3-phosphate. Second, the mitochondrial outer membrane enzyme glycerol-3-phosphate acyltransferase esterifies an acyl-group to the sn-1 position of sn-glycerol 3-phosphate to form 1-acyl-sn-glycerol 3-phosphate (lysophosphatidic acid or LPA). Third, the enzyme 1-acyl-sn-glycerol-3-phosphate acyltransferase converts LPA into phosphatidic acid (PA or 1,2-diacyl-sn-glycerol 3-phosphate) by esterifying an acyl-group to the sn-2 position of the glycerol backbone. PA is then transferred to the inner mitochondrial membrane to continue cardiolipin synthesis. Fourth, magnesium-dependent phosphatidate cytidylyltransferase catalyzes the conversion of PA into CDP-diacylglycerol. Fifth, CDP-diacylglycerol--glycerol-3-phosphate 3-phosphatidyltransferase synthesizes phosphatidylglycerophosphate (PGP). Sixth, phosphatidylglycerophosphatase and protein-tyrosine phosphatase dephosphorylates PGP to form phosphatidylglycerol (PG). Last, cardiolipin synthase catalyzes the synthesis of cardiolipin by transferring a phosphatidyl group from a second CDP-diacylglycerol to PG. It requires a divalent metal cation cofactor.

References:
PMID 16678169, PMID 21173190, PMID 22409430, PMID 18238778, PMID 16460752, PMID 24549054, PMID 7772607, PMID 14702039, PMID 17974005